Pathway: Protein export - Achromobacter xylosoxidans NBRC 15126 = ATCC 27061
KEGG pathway axn03060
Organism: Achromobacter xylosoxidans NBRC 15126 = ATCC 27061 (Prokaryotes > Bacteria > Betaproteobacteria > Achromobacter)
Genes are placed on KEGG's reference pathway by orthology. The organism may not use every step.
Only part of this genome's gene assignments is listed here.
Class: Genetic Information Processing > Folding, sorting and degradation

Genes:
  AX27061_5983: Preprotein translocase secY subunit [K03076]
  AX27061_1467: Signal peptidase I [K03100; EC 3.4.21.89]
  AX27061_1077: Lipoprotein signal peptidase [K03101; EC 3.4.23.36]
  AX27061_3851: Lipoprotein signal peptidase [K03101; EC 3.4.23.36]
